Transport in an organism or community that the file does not name (part 1 of 2)
Subsystem of SRR9220737.asm1 (Gibbons-Lab/2021_microbiome_course_data), a genome-scale metabolic model of an organism or community that the file does not name. It holds 169 reactions and 128 genes.
The model file names no subsystems; reactions are grouped by the subsystem or pathway that their identifiers have in BiGG, VMH, KEGG or MetaCyc, so a group may be only a fragment of its pathway.

1. 2  hydroxymethyl phenol transport inout via proton symport (2HXMPt6)
   2 Hydroxymethyl phenol [extracellular space] + H+ [extracellular space] <-> 2 Hydroxymethyl phenol [cytosol] + H+ [cytosol]
   MetaNetX MNXR94804

2. 2 Phosphoglycolate transport inout via proton symport (2PGLYCt6)
   2-Phosphoglycolate [extracellular space] + H+ [extracellular space] <-> 2-Phosphoglycolate [cytosol] + H+ [cytosol]
   MetaNetX MNXR94822

3. 3 methylbutanoic acid transport H symport (3MBAt6)
   3 methylbutanoic acid [cytosol] + H+ [cytosol] <-> 3 methylbutanoic acid [extracellular space] + H+ [extracellular space]

4. MNXR68734 (4HBAt)
   4-Hydroxy-benzyl alcohol [extracellular space] <-> 4-Hydroxy-benzyl alcohol [cytosol]

5. Trans-4-Hydroxy-L-proline transport (transport mechanism unknown - evidence from biolog data) (4HPRO_LT_Et)
   Trans 4 Hydroxy L proline [extracellular space] <-> Trans 4 Hydroxy L proline [cytosol]

6. 5-Dehydro-D-gluconate transport (transport mechanism unknown - evidence from biolog data) (5DGLCN_Et)
   5-Dehydro-D-gluconate [extracellular space] <-> 5-Dehydro-D-gluconate [cytosol]

7. Acetoacetate transport (transport mechanism unknown - evidence from biolog data) (ACAC_Et)
   Acetoacetate [extracellular space] <-> Acetoacetate [cytosol]

8. N-Acetyl-D-glucosamine transport via PEP:Pyr PTS (ACGApts)
   N-Acetyl-D-glucosamine [extracellular space] + Phosphoenolpyruvate [cytosol] -> N-Acetyl-D-glucosamine 6-phosphate [cytosol] + Pyruvate [cytosol]
   Genes: k141_22_227 or k141_22_426 or (k141_22_227 and k141_22_426)
   MetaNetX MNXR95253

9. Galactose transport via PTS (GALpts)
   D-Galactose [extracellular space] + Phosphoenolpyruvate [cytosol] <-> D-Galactose 6-phosphate [cytosol] + Pyruvate [cytosol]
   Genes: k141_22_227 and k141_33_541

10. Lactose transport via PEP:Pyr PTS (LACpts)
   Lactose [extracellular space] + Phosphoenolpyruvate [cytosol] <-> Lactose-6-phosphate [cytosol] + Pyruvate [cytosol]
   Genes: k141_33_541
   MetaNetX MNXR101001

11. L-alanine transport via ABC system (ALAabc)
   L-Alanine [extracellular space] + ATP [cytosol] + H2O [cytosol] -> ADP [cytosol] + L-Alanine [cytosol] + H+ [cytosol] + Phosphate [cytosol]
   Genes: k141_33_123 or k141_33_124 or k141_33_235 or k141_33_354 or k141_4_6 or (k141_4_29 and k141_4_30 and k141_4_31 and k141_4_32)
   MetaNetX MNXR95703

12. Arbutin transport via PEPPyr PTS (ARBTpts)
   Arbutin [extracellular space] + Phosphoenolpyruvate [cytosol] -> Arbutin 6-phosphate [cytosol] + Pyruvate [cytosol]
   Genes: k141_22_227 or (k141_22_227 and k141_22_426)
   Rhea 34943, 34944; MetaNetX MNXR95932

13. L-arabinose transport via ABC system (ARBabc), EC 3.6.3.17
   L-Arabinose [extracellular space] + ATP [cytosol] + H2O [cytosol] -> ADP [cytosol] + L-Arabinose [cytosol] + H+ [cytosol] + Phosphate [cytosol]
   Genes: k141_19_38 and k141_22_215 and k141_5_1
   MetaNetX MNXR95935

14. L-arabinose transport via proton symport (ARBt2r)
   L-Arabinose [extracellular space] + H+ [extracellular space] -> L-Arabinose [cytosol] + H+ [cytosol]
   Genes: k141_12_42 or k141_22_215
   MetaNetX MNXR95936

15. L-ascorbate transport via PEP:Pyr PTS (ASCBpts)
   L-Ascorbate [extracellular space] + Phosphoenolpyruvate [cytosol] -> L-ascorbate-6-phosphate [cytosol] + Pyruvate [cytosol]
   Genes: k141_22_227

16. L asparagine reversible transport via proton symport (ASNt2r)
   L-Asparagine [extracellular space] + H+ [extracellular space] -> L-Asparagine [cytosol] + H+ [cytosol]
   Genes: k141_22_79
   MetaNetX MNXR96066

17. L-aspartate transport via ABC system (ASPabc), EC 3.6.3.21
   L-Aspartate [extracellular space] + ATP [cytosol] + H2O [cytosol] -> ADP [cytosol] + L-Aspartate [cytosol] + H+ [cytosol] + Phosphate [cytosol]
   Genes: k141_33_123 or k141_33_124 or k141_33_235 or k141_33_354 or k141_4_6 or (k141_33_123 and k141_33_124) or (k141_33_125 and k141_6_30)
   Rhea 29039, 29040; MetaNetX MNXR96103

18. L aspartate reversible transport via proton symport (ASPt2r)
   L-Aspartate [extracellular space] + H+ [extracellular space] -> L-Aspartate [cytosol] + H+ [cytosol]
   Genes: k141_22_79
   MetaNetX MNXR96106

19. Beta Alanine transport in via proton symport (BALAt2r)
   Beta-Alanine [extracellular space] + H+ [extracellular space] -> Beta-Alanine [cytosol] + H+ [cytosol]
   Genes: k141_17_88
   Rhea 29459, 29460; MetaNetX MNXR96212

20. Biotin ABC transporter (BTNt)
   ATP [cytosol] + Biotin [extracellular space] + H2O [cytosol] -> ADP [cytosol] + Biotin [cytosol] + H+ [cytosol] + Phosphate [cytosol]
   Genes: k141_25_32

21. Calcium efflux  via ABC system (CA2abc1), EC 3.6.3.8
   ATP [cytosol] + Calcium [cytosol] + H2O [cytosol] -> ADP [cytosol] + Calcium [extracellular space] + H+ [cytosol] + Phosphate [cytosol]
   Genes: k141_6_2
   Rhea 18105, 18106; MetaNetX MNXR96435

22. Cadmium transport out via ABC system (CD2abc1), EC 3.6.3.3, 3.6.3.46
   ATP [cytosol] + Cadmium [cytosol] + H2O [cytosol] -> ADP [cytosol] + Cadmium [extracellular space] + H+ [cytosol] + Phosphate [cytosol]
   Genes: k141_14_7 or k141_22_157 or k141_22_77
   Rhea 12132, 12133; MetaNetX MNXR96495

23. Cellobiose transport via ATP transporter (CELLBabc)
   ATP [cytosol] + Cellobiose [extracellular space] + H2O [cytosol] -> ADP [cytosol] + Cellobiose [cytosol] + H+ [cytosol] + Phosphate [cytosol]
   Genes: k141_30_85
   MetaNetX MNXR96587

24. Choline transport via ABC system (CHLabc)
   ATP [cytosol] + Choline [extracellular space] + H2O [cytosol] -> ADP [cytosol] + Choline [cytosol] + H+ [cytosol] + Phosphate [cytosol]
   Genes: k141_25_59 or k141_30_101 or k141_33_401
   Rhea 38715, 38716; MetaNetX MNXR96691

25. Choline sulfate transport in via ABC system (CHOLSabc_1)
   ATP [cytosol] + Choline sulfate [extracellular space] + H2O [cytosol] -> ADP [cytosol] + Choline sulfate [cytosol] + H+ [cytosol] + Phosphate [cytosol]
   Genes: k141_25_59
   MetaNetX MNXR96706

26. L-carnitine transport via ABC system (CRNabc)
   ATP [cytosol] + L-Carnitine [extracellular space] + H2O [cytosol] -> ADP [cytosol] + L-Carnitine [cytosol] + H+ [cytosol] + Phosphate [cytosol]
   Genes: k141_25_59
   Rhea 38719, 38720; MetaNetX MNXR96905

27. Cytosine transport in via proton symport (CSNt2)
   Cytosine [extracellular space] + H+ [extracellular space] -> Cytosine [cytosol] + H+ [cytosol]
   Rhea 29935, 29936; MetaNetX MNXR96929

28. L-cysteine transport via ABC system (CYSabc), EC 3.6.3.21
   ATP [cytosol] + L-Cysteine [extracellular space] + H2O [cytosol] -> ADP [cytosol] + L-Cysteine [cytosol] + H+ [cytosol] + Phosphate [cytosol]
   Genes: k141_33_123 or k141_33_124 or k141_33_235 or k141_33_354 or k141_4_6 or (k141_33_233 and k141_33_234 and k141_33_235)
   Rhea 29783, 29784; MetaNetX MNXR97025

29. D-alanine transport via proton symport (DALAt2r)
   D-Alanine [extracellular space] + H+ [extracellular space] -> D-Alanine [cytosol] + H+ [cytosol]
   Genes: k141_22_118 or k141_22_126
   Rhea 28903, 28904; MetaNetX MNXR97135

30. Dextrin transport in via proton symport (DEXTRINt2)
   Dextrin [extracellular space] + H+ [extracellular space] -> Dextrin [cytosol] + H+ [cytosol]
   MetaNetX MNXR97260

31. Dipeptide transport via ABC system  ala asp (DIPEPabc1)
   Ala L asp L [extracellular space] + ATP [cytosol] + H2O [cytosol] -> ADP [cytosol] + Ala L asp L [cytosol] + H+ [cytosol] + Phosphate [cytosol]
   Genes: k141_30_59 and k141_30_85 and k141_30_86
   Rhea 37263, 37264; MetaNetX MNXR97467

32. Dipeptide transport via ABC system  gly glu (DIPEPabc10)
   ATP [cytosol] + Gly glu L [extracellular space] + H2O [cytosol] -> ADP [cytosol] + Gly glu L [cytosol] + H+ [cytosol] + Phosphate [cytosol]
   Genes: k141_30_59 and k141_30_85 and k141_30_86
   MetaNetX MNXR97468

33. Dipeptide transport via ABC system  met ala (DIPEPabc12)
   ATP [cytosol] + H2O [cytosol] + Met L ala L C8H16N2O3S [extracellular space] -> ADP [cytosol] + H+ [cytosol] + Met L ala L C8H16N2O3S [cytosol] + Phosphate [cytosol]
   Genes: k141_30_59 and k141_30_85 and k141_30_86
   MetaNetX MNXR97470

34. Dipeptide transport via ABC system  gly asp (DIPEPabc13)
   ATP [cytosol] + Gly asp L [extracellular space] + H2O [cytosol] -> ADP [cytosol] + Gly asp L [cytosol] + H+ [cytosol] + Phosphate [cytosol]
   Genes: k141_30_59 and k141_30_85 and k141_30_86
   MetaNetX MNXR142734

35. Dipeptide transport via ABC system  gly pro L (DIPEPabc14)
   ATP [cytosol] + Gly pro L C7H12N2O3 [extracellular space] + H2O [cytosol] -> ADP [cytosol] + Gly pro L C7H12N2O3 [cytosol] + H+ [cytosol] + Phosphate [cytosol]
   Genes: k141_30_59 and k141_30_85 and k141_30_86
   MetaNetX MNXR97472

36. Dipeptide transport via ABC system  cgly (DIPEPabc15)
   ATP [cytosol] + Cys Gly [extracellular space] + H2O [cytosol] -> ADP [cytosol] + Cys Gly [cytosol] + H+ [cytosol] + Phosphate [cytosol]
   Genes: k141_30_59 and k141_30_85 and k141_30_86
   MetaNetX MNXR96656

37. Dipeptide transport via ABC system  ala glu (DIPEPabc3)
   Ala L glu L [extracellular space] + ATP [cytosol] + H2O [cytosol] -> ADP [cytosol] + Ala L glu L [cytosol] + H+ [cytosol] + Phosphate [cytosol]
   Genes: k141_30_59 and k141_30_85 and k141_30_86
   MetaNetX MNXR97474

38. Dipeptide transport via ABC system  gly asn (DIPEPabc8)
   ATP [cytosol] + Gly asn L [extracellular space] + H2O [cytosol] -> ADP [cytosol] + Gly asn L [cytosol] + H+ [cytosol] + Phosphate [cytosol]
   Genes: k141_30_59 and k141_30_85 and k141_30_86
   MetaNetX MNXR97479

39. 5-Deoxy-D-ribose transport by diffusion (DRIBtex_1)
   5'-deoxyribose [cytosol] -> 5'-deoxyribose [extracellular space]

40. D-serine transport via proton symport (DSERt2)
   H+ [extracellular space] + D-Serine [extracellular space] -> H+ [cytosol] + D-Serine [cytosol]
   Genes: k141_22_118 or k141_22_126
   MetaNetX MNXR97798

41. 1-deoxy-d-xyluose transport (DXYLUDtex)
   1-deoxy-D-xylulose [extracellular space] <-> 1-deoxy-D-xylulose [periplasm]
   Rhea 28446, 28447; MetaNetX MNXR97833

42. Iron (II) transport via ABC system (FE2abc)
   ATP [cytosol] + Fe2+ [extracellular space] + H2O [cytosol] -> ADP [cytosol] + Fe2+ [cytosol] + H+ [cytosol] + Phosphate [cytosol]
   Genes: k141_33_156 or k141_33_221 or k141_33_444 or k141_33_503
   MetaNetX MNXR99504

43. Iron (III) transport via ABC system (FE3abc), EC 3.6.3.30
   ATP [cytosol] + Iron (Fe3+) [extracellular space] + H2O [cytosol] -> ADP [cytosol] + Iron (Fe3+) [cytosol] + H+ [cytosol] + Phosphate [cytosol]
   Genes: k141_17_16 or k141_22_272 or k141_30_101 or k141_33_330 or (k141_22_20 and k141_22_250)
   Rhea 12332, 12333; MetaNetX MNXR99525

44. Ferric iron uptake, plasma membrane (FE3t)
   Iron (Fe3+) [extracellular space] <-> Iron (Fe3+) [cytosol]
   Genes: k141_22_135
   Rhea 34971, 34972; MetaNetX MNXR99522

45. Iron  III  dicitrate transport via ABC system (FEDCabc)
   ATP [cytosol] + 2 Citrate [extracellular space] + Iron (Fe3+) [extracellular space] + H2O [cytosol] -> ADP [cytosol] + 2 Citrate [cytosol] + Iron (Fe3+) [cytosol] + H+ [cytosol] + Phosphate [cytosol]
   Genes: k141_33_221
   MetaNetX MNXR99538

46. D-fructose transport via PEP:Pyr PTS (FRUpts)
   D-Fructose [extracellular space] + Phosphoenolpyruvate [cytosol] -> D-Fructose 1-phosphate [cytosol] + Pyruvate [cytosol]
   Genes: k141_22_227
   MetaNetX MNXR99661

47. Galactomannan transport via ABC system (GALMAN4abc)
   ATP [cytosol] + Galactomannan(n=4 repeat units mannose, alpha-1,4 man) [extracellular space] + H2O [cytosol] -> ADP [cytosol] + Galactomannan(n=4 repeat units mannose, alpha-1,4 man) [cytosol] + H+ [cytosol] + Phosphate [cytosol]
   Genes: k141_30_87 and k141_30_88
   MetaNetX MNXR99989

48. Galactomannan transport via ABC system (GALMAN6abc)
   ATP [cytosol] + Galactomannan(n=6 repeat units mannose, alpha-1,4 man) [extracellular space] + H2O [cytosol] -> ADP [cytosol] + Galactomannan(n=6 repeat units mannose, alpha-1,4 man) [cytosol] + H+ [cytosol] + Phosphate [cytosol]
   Genes: k141_30_87 and k141_30_88
   MetaNetX MNXR99994

49. Galactitol transport via PEP:Pyr PTS (GALTpts)
   Galactitol [extracellular space] + Phosphoenolpyruvate [cytosol] -> Galactitol 1-phosphate [cytosol] + Pyruvate [cytosol]
   Genes: k141_22_227
   MetaNetX MNXR100018

50. D-galactose transport via ABC system (GALabc), EC 3.6.3.17
   ATP [cytosol] + D-Galactose [extracellular space] + H2O [cytosol] -> ADP [cytosol] + D-Galactose [cytosol] + H+ [cytosol] + Phosphate [cytosol]
   Genes: k141_13_16 and k141_13_17
   MetaNetX MNXR100023

51. D galactose transport in via proton symport (GALt2)
   D-Galactose [extracellular space] + H+ [extracellular space] -> D-Galactose [cytosol] + H+ [cytosol]
   Genes: k141_7_22
   Rhea 29019, 29020; MetaNetX MNXR100026

52. D-glucosamine transport via PEP:Pyr PTS (GAMpts)
   D-Glucosamine [extracellular space] + Phosphoenolpyruvate [cytosol] -> D-Glucosamine 6-phosphate [cytosol] + Pyruvate [cytosol]
   Genes: k141_22_227 or k141_22_426
   MetaNetX MNXR100034

53. Glucomannan transport via ABC system (GLCMAN4abc)
   ATP [cytosol] + Glucomannan (n=4 repeat units, glc beta-1,4 man) [extracellular space] + H2O [cytosol] -> ADP [cytosol] + Glucomannan (n=4 repeat units, glc beta-1,4 man) [cytosol] + H+ [cytosol] + Phosphate [cytosol]
   Genes: k141_30_87 and k141_30_88
   MetaNetX MNXR100182

54. Glucomannan transport via ABC system (GLCMAN6abc)
   ATP [cytosol] + Glucomannan (n=6 repeat units, glc beta-1,4 man) [extracellular space] + H2O [cytosol] -> ADP [cytosol] + Glucomannan (n=6 repeat units, glc beta-1,4 man) [cytosol] + H+ [cytosol] + Phosphate [cytosol]
   Genes: k141_30_87 and k141_30_88
   MetaNetX MNXR100187

55. D-glucose transport via ABC system (GLCabc), EC 3.6.3.17
   ATP [cytosol] + D-Glucose [extracellular space] + H2O [cytosol] -> ADP [cytosol] + D-Glucose [cytosol] + H+ [cytosol] + Phosphate [cytosol]
   Genes: (k141_13_16 and k141_13_17) or (k141_19_37 and k141_22_216) or (k141_22_177 and k141_6_22) or (k141_10_3 and k141_22_216 and k141_33_543 and k141_6_22)
   MetaNetX MNXR100236

56. D-glucose transport via PEP:Pyr PTS (GLCpts)
   D-Glucose [extracellular space] + Phosphoenolpyruvate [cytosol] -> D-Glucose 6-phosphate [cytosol] + Pyruvate [cytosol]
   Genes: k141_22_227 or k141_22_426 or (k141_22_227 and k141_22_426)
   MetaNetX MNXR100237

57. L-glutamine transport via ABC system (GLNabc), EC 3.6.3.21
   ATP [cytosol] + L-Glutamine [extracellular space] + H2O [cytosol] -> ADP [cytosol] + L-Glutamine [cytosol] + H+ [cytosol] + Phosphate [cytosol]
   Genes: k141_33_123 or k141_33_124 or k141_33_235 or k141_33_354 or k141_33_44 or k141_4_6 or (k141_33_123 and k141_33_124) or (k141_33_126 and k141_33_44) or (k141_33_234 and k141_33_235 and k141_4_6) or (k141_33_124 and k141_33_30 and k141_33_31 and k141_33_33) or (k141_33_125 and k141_33_126 and k141_33_127 and k141_33_31)
   Rhea 29895, 29896; MetaNetX MNXR100258

58. Glucan transport via ATP transporter (GLUCAN2abc)
   ATP [cytosol] + Beta-1,3/1,4-glucan (Barley, n=6, Glc beta1->3,4 Glc) [extracellular space] + H2O [cytosol] -> ADP [cytosol] + Beta-1,3/1,4-glucan (Barley, n=6, Glc beta1->3,4 Glc) [cytosol] + H+ [cytosol] + Phosphate [cytosol]
   Genes: k141_33_264
   MetaNetX MNXR100279

59. Glucan transport via ATP transporter (GLUCANabc)
   ATP [cytosol] + Beta-1,3/1,4-glucan (Barley, n=4, Glc beta1->3,4 Glc) [extracellular space] + H2O [cytosol] -> ADP [cytosol] + Beta-1,3/1,4-glucan (Barley, n=4, Glc beta1->3,4 Glc) [cytosol] + H+ [cytosol] + Phosphate [cytosol]
   Genes: k141_33_264
   MetaNetX MNXR100280

60. L-glutamate transport via ABC system (GLUabc), EC 3.6.3.21
   ATP [cytosol] + L-Glutamate [extracellular space] + H2O [cytosol] -> ADP [cytosol] + L-Glutamate [cytosol] + H+ [cytosol] + Phosphate [cytosol]
   Genes: k141_33_123 or k141_33_124 or k141_33_235 or k141_33_354 or k141_4_6 or (k141_33_123 and k141_33_124) or (k141_33_125 and k141_6_30)
   Rhea 29035, 29036; MetaNetX MNXR100299

61. Glycine betaine transport via ABC system (GLYBabc)
   ATP [cytosol] + Glycine betaine [extracellular space] + H2O [cytosol] -> ADP [cytosol] + Glycine betaine [cytosol] + H+ [cytosol] + Phosphate [cytosol]
   Genes: k141_25_26 or k141_25_59 or k141_30_101 or k141_33_401
   Rhea 32783, 32784; MetaNetX MNXR100314

62. Sn-Glycerol 3-phosphate transport via ABC system (GLYC3Pabc), EC 3.6.3.20
   ATP [cytosol] + Glycerol 3-phosphate [extracellular space] + H2O [cytosol] -> ADP [cytosol] + Glycerol 3-phosphate [cytosol] + H+ [cytosol] + Phosphate [cytosol]
   Genes: (k141_13_10 and k141_22_175 and k141_22_216) or (k141_22_216 and k141_4_44 and k141_6_22)
   Rhea 21668, 21669; MetaNetX MNXR100320

63. Glycine transport via ABC system (GLYabcpp)
   ATP [cytosol] + Glycine [periplasm] + H2O [cytosol] -> ADP [cytosol] + Glycine [cytosol] + H+ [cytosol] + Phosphate [cytosol]
   Genes: (k141_33_125 and k141_33_31 and k141_4_7) or (k141_22_91 and k141_22_92 and k141_22_93 and k141_22_94 and k141_22_95)
   MetaNetX MNXR100367

64. Glutathione transport (GTHRDt2_1)
   ATP [cytosol] + Reduced glutathione [extracellular space] + H2O [cytosol] -> ADP [cytosol] + Reduced glutathione [cytosol] + H+ [cytosol] + Phosphate [cytosol]
   Genes: k141_30_59 or (k141_30_59 and k141_30_86) or (k141_30_59 and k141_33_12) or (k141_33_124 and k141_33_235) or (k141_33_233 and k141_33_235) or (k141_30_59 and k141_30_86 and k141_30_87) or (k141_30_59 and k141_30_87 and k141_33_12)

65. H2s transport (diffusion) (H2St1)
   Hydrogen sulfide [cytosol] <-> Hydrogen sulfide [extracellular space]
   Genes: none (spontaneous)
   MetaNetX MNXR100494

66. L-histidine transport via ABC system (HISabc), EC 3.6.3.21
   ATP [cytosol] + H2O [cytosol] + L-Histidine [extracellular space] -> ADP [cytosol] + H+ [cytosol] + L-Histidine [cytosol] + Phosphate [cytosol]
   Genes: k141_33_123 or k141_33_124 or k141_33_128 or k141_33_235 or k141_33_354 or k141_4_6
   Rhea 29891, 29892; MetaNetX MNXR100644

67. L histidine reversible transport via proton symport (HISt2r)
   H+ [extracellular space] + L-Histidine [extracellular space] -> H+ [cytosol] + L-Histidine [cytosol]
   Genes: k141_17_88
   Rhea 37047, 37048; MetaNetX MNXR100645

68. Hydroxymethl pyrimidine phosphate ABC transport (HMPPtr)
   4-Amino-5-hydroxymethyl-2-methylpyrimidine [extracellular space] + ATP [cytosol] + H2O [cytosol] -> 4-Amino-5-hydroxymethyl-2-methylpyrimidine [cytosol] + ADP [cytosol] + H+ [cytosol] + Phosphate [cytosol]
   Genes: k141_25_19

69. Hydroquinone transport inout via proton symport (HQNt6)
   H+ [extracellular space] + Hydroquinone [extracellular space] <-> H+ [cytosol] + Hydroquinone [cytosol]
   MetaNetX MNXR100703

70. L-isoleucine transport via ABC system (ILEabc)
   ATP [cytosol] + H2O [cytosol] + L-Isoleucine [extracellular space] -> ADP [cytosol] + H+ [cytosol] + L-Isoleucine [cytosol] + Phosphate [cytosol]
   Genes: k141_33_123 or k141_33_124 or k141_33_235 or k141_33_354 or k141_4_6 or (k141_4_29 and k141_4_30 and k141_4_31 and k141_4_32)
   Rhea 29819, 29820; MetaNetX MNXR100821

71. L isoleucine reversible transport via proton symport (ILEt2r)
   H+ [extracellular space] + L-Isoleucine [extracellular space] -> H+ [cytosol] + L-Isoleucine [cytosol]
   Genes: k141_33_185 or (k141_33_185 and k141_33_186)
   MetaNetX MNXR100822

72. Myo-Inositol transport (transport mechanism unknown - evidence from biolog data) (INOST_Et)
   Myo-Inositol [extracellular space] <-> Myo-Inositol [cytosol]

73. Inositol transport in via ABC transport (INSTabc)
   ATP [cytosol] + H2O [cytosol] + Myo-Inositol [extracellular space] -> ADP [cytosol] + H+ [cytosol] + Myo-Inositol [cytosol] + Phosphate [cytosol]
   Genes: k141_13_16 and k141_6_22
   MetaNetX MNXR100846

74. Inositol transport in via proton symport (INSTt2)
   H+ [extracellular space] + Myo-Inositol [extracellular space] -> H+ [cytosol] + Myo-Inositol [cytosol]
   Genes: k141_30_78
   MetaNetX MNXR100841

75. Lactose transport via ABC system (import) (LCTSabc)
   ATP [cytosol] + H2O [cytosol] + Lactose [extracellular space] -> ADP [cytosol] + H+ [cytosol] + Lactose [cytosol] + Phosphate [cytosol]
   Genes: (k141_19_37 and k141_19_38) or (k141_19_37 and k141_22_216)
   MetaNetX MNXR101024

76. Cysteate transport via ABC system (LCYSTabc)
   L-Cysteate [extracellular space] + ATP [cytosol] + H2O [cytosol] -> L-Cysteate [cytosol] + ADP [cytosol] + H+ [cytosol] + Phosphate [cytosol]
   Genes: k141_4_56
   MetaNetX MNXR101033

77. L-leucine transport via ABC system (LEUabc)
   ATP [cytosol] + H2O [cytosol] + L-Leucine [extracellular space] -> ADP [cytosol] + H+ [cytosol] + L-Leucine [cytosol] + Phosphate [cytosol]
   Genes: k141_33_123 or k141_33_124 or k141_33_235 or k141_33_354 or k141_4_6 or (k141_4_29 and k141_4_30 and k141_4_31 and k141_4_32)
   Rhea 29807, 29808; MetaNetX MNXR101054

78. L leucine reversible transport via proton symport (LEUt2r)
   H+ [extracellular space] + L-Leucine [extracellular space] -> H+ [cytosol] + L-Leucine [cytosol]
   Genes: k141_33_185 or k141_33_22 or (k141_33_185 and k141_33_186)
   MetaNetX MNXR101055

79. Lipoate transport via proton symport (LIPOPBt)
   H+ [extracellular space] + Lipoate [extracellular space] -> H+ [cytosol] + Lipoate [cytosol]
   Genes: k141_19_54

80. Laminoribiose transport via ABC-transporter (LMN2abc)
   ATP [cytosol] + H2O [cytosol] + Laminaribiose [extracellular space] -> ADP [cytosol] + H+ [cytosol] + Laminaribiose [cytosol] + Phosphate [cytosol]
   Genes: k141_13_16 and k141_13_17
   MetaNetX MNXR101099

81. MALTHPabc
   ATP [cytosol] + H2O [cytosol] + Maltoheptaose [extracellular space] -> ADP [cytosol] + H+ [cytosol] + Maltoheptaose [cytosol] + Phosphate [cytosol]
   Genes: k141_22_177 and k141_6_22
   MetaNetX MNXR101352

82. Maltohexaose transport via ABC system (MALTHXabc)
   ATP [cytosol] + H2O [cytosol] + Maltohexaose [extracellular space] -> ADP [cytosol] + H+ [cytosol] + Maltohexaose [cytosol] + Phosphate [cytosol]
   Genes: k141_13_16 and k141_13_17 and k141_6_22
   MetaNetX MNXR101353

83. Maltotriose transport via ABC system (MALTTRabc), EC 3.6.3
   ATP [cytosol] + H2O [cytosol] + Maltotriose [extracellular space] -> ADP [cytosol] + H+ [cytosol] + Maltotriose [cytosol] + Phosphate [cytosol]
   Genes: k141_13_17 or (k141_13_16 and k141_13_17) or (k141_13_16 and k141_13_17 and k141_6_22)
   MetaNetX MNXR101358

84. Maltose transport via ABC system (MALTabc), EC 3.6.3.19
   ATP [cytosol] + H2O [cytosol] + Maltose [extracellular space] -> ADP [cytosol] + H+ [cytosol] + Maltose [cytosol] + Phosphate [cytosol]
   Genes: k141_13_17 or k141_6_22 or (k141_11_12 and k141_22_102) or (k141_13_16 and k141_13_17) or (k141_19_37 and k141_22_216) or (k141_22_177 and k141_6_22) or (k141_13_15 and k141_13_16 and k141_13_17) or (k141_10_3 and k141_22_216 and k141_33_543 and k141_6_22)
   Rhea 22132, 22133; MetaNetX MNXR101362

85. Maltose transport via PEP:Pyr PTS (MALTpts)
   Maltose [extracellular space] + Phosphoenolpyruvate [cytosol] -> Maltose 6'-phosphate [cytosol] + Pyruvate [cytosol]
   Genes: k141_22_227 or k141_22_426 or (k141_22_227 and k141_22_426)
   MetaNetX MNXR101363